Pentose phosphate pathway in Thermotoga maritima MSB8
Subsystem of iLJ478_20260310_9764 (ranaabarghout/kinGEMs), a genome-scale metabolic model of Thermotoga maritima MSB8. It holds 11 reactions and 12 genes.
The model file names no subsystems; reactions are grouped by the subsystem or pathway that their identifiers have in BiGG, VMH, KEGG or MetaCyc, so a group may be only a fragment of its pathway.

1. Sedoheptulose 1,7-bisphosphate D-glyceraldehyde-3-phosphate-lyase, EC 4.1.2.13
   Sedoheptulose 1,7-bisphosphate => Dihydroxyacetone phosphate + D-Erythrose 4-phosphate  (cytosol)
   Genes: TM0273
   Rhea 30167, 30170; KEGG R01829; MetaNetX MNXR99461

2. Transketolase, EC 2.2.1.1
   D-Erythrose 4-phosphate + D-Xylulose 5-phosphate => D-Fructose 6-phosphate + Glyceraldehyde 3-phosphate  (cytosol)
   Genes: TM1762 or (TM0953 and TM0954)
   Rhea 27627, 27628; KEGG R01830; MetaNetX MNXR104869

3. Transaldolase, EC 2.2.1.2
   Glyceraldehyde 3-phosphate + Sedoheptulose 7-phosphate => D-Erythrose 4-phosphate + D-Fructose 6-phosphate  (cytosol)
   Genes: TM0295
   Rhea 17056, 17055; KEGG R01827; MetaNetX MNXR104715

4. Glucose 6-phosphate dehydrogenase, EC 1.1.1.363, 1.1.1.49
   D-Glucose 6-phosphate + NADP+ => 6-phospho-D-glucono-1,5-lactone + H+ + NADPH  (cytosol)
   Genes: TM1155
   Rhea 15842, 15843; KEGG R00835; MetaNetX MNXR99907

5. 6-phosphogluconolactonase, EC 3.1.1.31
   6-phospho-D-glucono-1,5-lactone + H2O => 6-Phospho-D-gluconate + H+  (cytosol)
   Genes: TM1154
   Rhea 12559, 12556; KEGG R02035; MetaNetX MNXR102539

6. Phosphogluconate dehydrogenase, EC 1.1.1.44, 1.1.1.351
   6-Phospho-D-gluconate + NADP+ => CO2 + NADPH + D-Ribulose 5-phosphate  (cytosol)
   Genes: TM0438
   Rhea 10116, 10117; KEGG R01528; MetaNetX MNXR100389

7. Ribulose 5-phosphate 3-epimerase, EC 5.1.3.1
   D-Ribulose 5-phosphate => D-Xylulose 5-phosphate  (cytosol)
   Genes: TM1718
   Rhea 13677, 13680; KEGG R01529; MetaNetX MNXR104083

8. Transketolase, EC 2.2.1.1
   Alpha-D-Ribose 5-phosphate + D-Xylulose 5-phosphate => Glyceraldehyde 3-phosphate + Sedoheptulose 7-phosphate  (cytosol)
   Genes: TM1762 or (TM0953 and TM0954)
   MetaNetX MNXR104868

9. 6-phosphogluconate dehydratase, EC 4.2.1.12
   6-Phospho-D-gluconate => 2-Dehydro-3-deoxy-D-gluconate 6-phosphate + H2O  (cytosol)
   Genes: TM0428
   Rhea 17280, 17278; KEGG R02036; MetaNetX MNXR97898

10. 2-dehydro-3-deoxy-phosphogluconate aldolase, EC 4.1.2.14, 4.1.2.55
   2-Dehydro-3-deoxy-D-gluconate 6-phosphate => Glyceraldehyde 3-phosphate + Pyruvate  (cytosol)
   Genes: TM0066
   Rhea 17092, 17091; KEGG R05605; MetaNetX MNXR97897

11. Ribose-5-phosphate isomerase, EC 5.3.1.6
   Alpha-D-Ribose 5-phosphate => D-Ribulose 5-phosphate  (cytosol)
   Genes: TM1080
   MetaNetX MNXR104084